One subsystem of Skeletal Muscle ['T3(81416)'] (ACabbia/tissueModels-distance), a genome-scale metabolic model of an organism or community that the file does not name: 6 reactions and 6 genes.
The model file names no subsystems; reactions are grouped by the subsystem or pathway that their identifiers have in BiGG, VMH, KEGG or MetaCyc, so a group may be only a fragment of its pathway.

1. 2-Oxoadipate:lipoamde 2-oxidoreductase(decarboxylating and acceptor-succinylating) (mitochondria), EC 1.2.1.52, 1.2.4.2, 1.8.1.4
   2-oxoadipate(2-) + coenzyme A(4-) + NAD(1-) -> CO2 + glutaryl-CoA(5-) + NADH(2-)  (mitochondrion)
   Genes: HGNC:21350 and HGNC:2898 and HGNC:2911 and HGNC:8124

2. N6-(L-1,3-Dicarboxypropyl)-L-lysine:NAD+ oxidoreductase; N6-(L-1,3-Dicarboxypropyl)-L-lysine:NAD+ oxidoreductase (L-glutamate-forming) Lysine degradation EC:1.5.1.9
   H2O + NAD(1-) + L-saccharopinate(1-) <-> L-allysine + L-glutamate(1-) + H+ + NADH(2-)  (mitochondrion)
   Genes: HGNC:17366

3. L-aminoadipate-semialdehyde dehydrogenase (NADH), mitochondrial, EC 1.2.1.31
   L-allysine + H2O + NAD(1-) -> L-2-aminoadipate(1-) + 2 H+ + NADH(2-)  (mitochondrion)

4. L-2-Aminoadipate:2-oxoglutarate aminotransferase Lysine biosynthesis / Lysine degradation EC:2.6.1.39
   L-2-aminoadipate(1-) + 2-oxoglutarate(2-) <-> 2-oxoadipate(2-) + L-glutamate(1-)  (mitochondrion)
   Genes: HGNC:17929

5. saccharopine dehydrogenase (NADP, L-lysine forming), mitochondrial, EC 1.5.1.8
   2-oxoglutarate(2-) + H+ + L-lysinium(1+) + NADPH(4-) -> H2O + NADP(3-) + L-saccharopinate(1-)  (mitochondrion)
   Genes: HGNC:17366

6. saccharopine dehydrogenase (NAD, L-glutamate forming), mitochondrial, EC 1.5.1.10, 1.5.1.9
   H2O + NADP(3-) + L-saccharopinate(1-) -> L-allysine + L-glutamate(1-) + H+ + NADPH(4-)  (mitochondrion)
   Genes: HGNC:17366

Genes: HGNC:21350, HGNC:2898, HGNC:2911, HGNC:8124, HGNC:17366, HGNC:17929

Subsystem: Lysine metabolism